# Thiamine metabolism - Bacillus anthracis Ames Ancestor
KEGG pathway bar00730
Organism: Bacillus anthracis Ames Ancestor (Prokaryotes > Bacteria > Bacilli > Bacillus)
Genes are placed on KEGG's reference pathway by orthology. The organism may not use every step.
Class: Metabolism > Metabolism of cofactors and vitamins

Thiamine salvage pathway, HMP/HET => TMP (module M00899, complete in this genome):
Step 1: 5-(2-Hydroxyethyl)-4-methylthiazole => 4-Methyl-5-(2-phosphooxyethyl)thiazole. ATP + 5-(2-Hydroxyethyl)-4-methylthiazole <=> ADP + 4-Methyl-5-(2-phosphooxyethyl)thiazole (R04448, EC 2.7.1.50). Catalysed by hydroxyethylthiazole kinase: thiM (GBAA_0376).
Step 2: New starting compound: 4-Amino-5-hydroxymethyl-2-methylpyrimidine => 4-Amino-2-methyl-5-(phosphooxymethyl)pyrimidine. ATP + 4-Amino-5-hydroxymethyl-2-methylpyrimidine <=> ADP + 4-Amino-2-methyl-5-(phosphooxymethyl)pyrimidine (R03471, EC 2.7.1.49). Catalysed by hydroxymethylpyrimidine/phosphomethylpyrimidine kinase: thiD1 (GBAA_0734).
Step 3: 4-Amino-2-methyl-5-(phosphooxymethyl)pyrimidine => 4-Amino-5-hydroxymethyl-2-methylpyrimidine diphosphate. ATP + 4-Amino-2-methyl-5-(phosphooxymethyl)pyrimidine <=> ADP + 4-Amino-5-hydroxymethyl-2-methylpyrimidine diphosphate (R04509, EC 2.7.4.7). Catalysed by hydroxymethylpyrimidine/phosphomethylpyrimidine kinase: thiD1.
Step 4: 4-Amino-5-hydroxymethyl-2-methylpyrimidine diphosphate + 4-Methyl-5-(2-phosphooxyethyl)thiazole => Thiamin monophosphate. 4-Amino-5-hydroxymethyl-2-methylpyrimidine diphosphate + 4-Methyl-5-(2-phosphooxyethyl)thiazole <=> Diphosphate + Thiamin monophosphate (R03223, EC 2.5.1.3). Catalysed by thiamine-phosphate pyrophosphorylase: thiE (GBAA_0377).

Thiamine biosynthesis, prokaryotes, AIR (+ DXP/glycine) => TMP/TPP (module M00895, partly present):
Step 1: Sulfur-carrier protein => Adenylyl-[sulfur-carrier protein]. Sulfur-carrier protein + ATP <=> Adenylyl-[sulfur-carrier protein] + Diphosphate (R07459, EC 2.7.7.73). Catalysed by sulfur carrier protein ThiS adenylyltransferase: GBAA_0733.
Step 2: Adenylyl-[sulfur-carrier protein] => Thiocarboxy-[sulfur-carrier protein]. [Enzyme]-S-sulfanylcysteine + Adenylyl-[sulfur-carrier protein] + Reduced acceptor <=> AMP + Thiocarboxy-[sulfur-carrier protein] + [Enzyme]-cysteine + Acceptor (R07461, EC 2.8.1.4). Catalysed by tRNA uracil 4-sulfurtransferase: thiI (GBAA_4899).
Step 3: New starting compound: Glycine => Iminoglycine. Glycine + Oxygen <=> Iminoglycine + Hydrogen peroxide (R07463, EC 1.4.3.19). Catalysed by glycine oxidase: thiO (GBAA_0730).
Step 4: 1-Deoxy-D-xylulose 5-phosphate + Iminoglycine + Thiocarboxy-[sulfur-carrier protein] => 2-[(2R,5Z)-2-Carboxy-4-methylthiazol-5(2H)-ylidene]ethyl phosphate. 1-Deoxy-D-xylulose 5-phosphate + Iminoglycine + Thiocarboxy-[sulfur-carrier protein] <=> 2-[(2R,5Z)-2-Carboxy-4-methylthiazol-5(2H)-ylidene]ethyl phosphate + Sulfur-carrier protein + 2 H2O (R10247, EC 2.8.1.10). Catalysed by thiazole synthase: thiG (GBAA_0732).
Step 5: 2-[(2R,5Z)-2-Carboxy-4-methylthiazol-5(2H)-ylidene]ethyl phosphate <=> 2-(2-Carboxy-4-methylthiazol-5-yl)ethyl phosphate (R09977, EC 5.3.99.10). Catalysed by thiazole tautomerase (transcriptional regulator TenI): tenI (GBAA_0729).
Step 6: New starting compound: Aminoimidazole ribotide => 4-Amino-2-methyl-5-(phosphooxymethyl)pyrimidine. Aminoimidazole ribotide + S-Adenosyl-L-methionine <=> 4-Amino-2-methyl-5-(phosphooxymethyl)pyrimidine + 5'-Deoxyadenosine + L-Methionine + Formate + CO (R03472, EC 4.1.99.17). Catalysed by phosphomethylpyrimidine synthase: thiC (GBAA_5463).
Step 7: 4-Amino-2-methyl-5-(phosphooxymethyl)pyrimidine => 4-Amino-5-hydroxymethyl-2-methylpyrimidine diphosphate. Reaction R04509 (thiD1), as in step 3 of module M00899.
Step 8: 4-Amino-5-hydroxymethyl-2-methylpyrimidine diphosphate + 2-(2-Carboxy-4-methylthiazol-5-yl)ethyl phosphate => Thiamin monophosphate. 4-Amino-5-hydroxymethyl-2-methylpyrimidine diphosphate + 2-(2-Carboxy-4-methylthiazol-5-yl)ethyl phosphate <=> Thiamin monophosphate + Diphosphate + CO2 (R10712, EC 2.5.1.3). Catalysed by thiamine-phosphate pyrophosphorylase: thiE.
Step 9: Thiamin monophosphate => Thiamin diphosphate. Reaction R00617. No gene is listed for this step.

Further reactions:
- Thiamin monophosphate => Thiamine. Thiamin monophosphate + H2O <=> Thiamine + Orthophosphate (R02135, EC 3.1.3.1, 3.1.3.100). Catalysed by alkaline phosphatase: GBAA_3001, GBAA_4574; ribosome biogenesis GTPase / thiamine phosphate phosphatase: GBAA_3999, GBAA_2008.
- Thiamine => Thiamin diphosphate. ATP + Thiamine <=> AMP + Thiamin diphosphate (R00619, EC 2.7.6.2). Catalysed by thiamine pyrophosphokinase: GBAA_3997.
- Thiamin diphosphate => Thiamin monophosphate. Thiamin diphosphate + H2O <=> Thiamin monophosphate + Orthophosphate (R00615, EC 3.6.1.-). Catalysed by ribosome biogenesis GTPase / thiamine phosphate phosphatase: GBAA_3999, GBAA_2008.
- Thiamin diphosphate => Thiamin triphosphate. Thiamin diphosphate + ADP <=> Thiamin triphosphate + AMP (R11319, EC 2.7.4.3). Catalysed by adenylate kinase: adk (GBAA_0131).
- Thiamine => 4-Amino-5-hydroxymethyl-2-methylpyrimidine + 5-(2-Hydroxyethyl)-4-methylthiazole. Thiamine + H2O <=> 4-Amino-5-hydroxymethyl-2-methylpyrimidine + 5-(2-Hydroxyethyl)-4-methylthiazole + H+ (R02133, EC 3.5.99.2). Catalysed by thiaminase (transcriptional activator TenA): tenA (GBAA_2611), GBAA_0725.
- N-Formyl-4-amino-5-aminomethyl-2-methylpyrimidine => 4-Amino-5-aminomethyl-2-methylpyrimidine. N-Formyl-4-amino-5-aminomethyl-2-methylpyrimidine + H2O <=> 4-Amino-5-aminomethyl-2-methylpyrimidine + Formate (R11313, EC 3.5.1.-). Catalysed by formylaminopyrimidine deformylase: GBAA_0493.
- 4-Amino-5-aminomethyl-2-methylpyrimidine => 4-Amino-5-hydroxymethyl-2-methylpyrimidine. 4-Amino-5-aminomethyl-2-methylpyrimidine + H2O <=> 4-Amino-5-hydroxymethyl-2-methylpyrimidine + Ammonia (R09993, EC 3.5.99.2). Catalysed by thiaminase (transcriptional activator TenA): tenA, GBAA_0725.
- D-Glyceraldehyde 3-phosphate + Pyruvate => 1-Deoxy-D-xylulose 5-phosphate. Pyruvate + D-Glyceraldehyde 3-phosphate <=> 1-Deoxy-D-xylulose 5-phosphate + CO2 (R05636, EC 2.2.1.7). Catalysed by 1-deoxy-D-xylulose-5-phosphate synthase: dxs (GBAA_4400).
- [Enzyme]-cysteine + L-Cysteine => [Enzyme]-S-sulfanylcysteine. [Enzyme]-cysteine + L-Cysteine <=> [Enzyme]-S-sulfanylcysteine + L-Alanine (R07460, EC 2.8.1.7). Catalysed by cysteine desulfurase: GBAA_4900, GBAA_4626, GBAA_4663.

Modules complete in this genome:
- Thiamine salvage pathway, HMP/HET => TMP (M00899)
